Vitamin B6 metabolism in an organism or community that the file does not name
Subsystem of Model Exported from COBRA Toolbox (emilpaulitz/PCM), a genome-scale metabolic model of an organism or community that the file does not name. It holds 3 reactions and 6 genes.

1. pyridoxine:NADP+ 4-oxidoreductase, EC 1.1.1.65
   NADP+ + Pyridoxine <-> NADPH + H+, proton + Pyridoxal  (chloroplast)
   Genes: EPI10_020734
   Note: Imported from aragem model, gpr from Uniprot

2. O-Phospho-4-hydroxy-L-threonine phospho-lyase (adding water), EC 4.2.3.1
   H2O, water + O-Phospho-4-hydroxy-L-threonine <-> Orthophosphate + 2 H+, proton + 4-Hydroxy-L-threonine  (chloroplast)
   Genes: EPI10_011069 or EPI10_019763 or lcl_SMMG02000003.1_prot_KAA3479234.1_598

3. D-ribose 5-phosphate,D-glyceraldehyde 3-phosphate pyridoxal 5'-phosphate-lyase (glutamine-hydrolyzing), EC 4.3.3.6
   Glutamine + H+, proton + D-Ribose 5-phosphate + Glyceraldehyde 3-phosphate -> 3 H2O, water + Orthophosphate + Glutamate + Pyridoxal phosphate  (chloroplast)
   Genes: lcl_SMMG02000007.1_prot_KAA3464830.1_3366 or lcl_SMMG02000012.1_prot_KAA3455020.1_774
   Note: Evidence and GPR from Uniprot or BRENDA